CMP-legionaminate biosynthesis I in an organism or community that the file does not name
Subsystem of GCF_000203855.3_ASM20385v3_genomic (zimmmermann-kogadeeva-group/GEMsembler), a genome-scale metabolic model of an organism or community that the file does not name. It holds 3 reactions and 2 genes.

1. L-glutamine:D-fructose-6-phosphate isomerase (deaminating), EC 2.6.1.16, 5.3.1.19
   L-Glutamine + D-fructose-6-phosphate <-> L-Glutamate + D-Glucosamine phosphate  (cytosol)
   Genes: NC_004567.2_761632_763446

2. L-glutamine:D-fructose-6-phosphate isomerase (deaminating), EC 2.6.1.16, 5.3.1.19
   L-Glutamine + 6-O-phosphonato-beta-D-fructofuranose <-> L-Glutamate + D-Glucosamine phosphate  (cytosol)
   Genes: NC_004567.2_761632_763446

3. D-Glucosamine 1-phosphate 1,6-phosphomutase, EC 5.4.2.10
   D-Glucosamine1-phosphate <-> D-Glucosamine phosphate  (cytosol)
   Genes: NC_004567.2_759742_761091

Genes: NC_004567.2_761632_763446, NC_004567.2_759742_761091